# Biosynthesis of secondary metabolites - Streptococcus suis S735 (serotype 2) (part 1 of 2)
KEGG pathway sup01110
Organism: Streptococcus suis S735 (serotype 2) (Prokaryotes > Bacteria > Bacilli > Streptococcus)
Derived from the reference map by orthology, which does not show that the pathway is active here.
Class: Pathway map

## Valine/isoleucine biosynthesis, pyruvate => valine / 2-oxobutanoate => isoleucine (module M00019, complete in this genome)
Step 1: Pyruvate <=> (S)-2-Acetolactate. (S)-2-Acetolactate + CO2 <=> 2 Pyruvate (R00226, EC 2.2.1.6). Catalysed by acetolactate synthase I/II/III large subunit: YYK_08075; acetolactate synthase I/III small subunit: ilvH (YYK_08070).
Step 2: (S)-2-Acetolactate <=> 3-Hydroxy-3-methyl-2-oxobutanoic acid (R05071, EC 1.1.1.86). Catalysed by ketol-acid reductoisomerase: YYK_08065.
Step 3: 3-Hydroxy-3-methyl-2-oxobutanoic acid <=> (R)-2,3-Dihydroxy-3-methylbutanoate. (R)-2,3-Dihydroxy-3-methylbutanoate + NADP+ <=> 3-Hydroxy-3-methyl-2-oxobutanoic acid + NADPH + H+ (R04440, EC 1.1.1.86). Catalysed by ketol-acid reductoisomerase: YYK_08065.
Alternative to steps 2-3: (S)-2-Acetolactate => (R)-2,3-Dihydroxy-3-methylbutanoate. (R)-2,3-Dihydroxy-3-methylbutanoate + NADP+ <=> (S)-2-Acetolactate + NADPH + H+ (R04439, EC 1.1.1.86). Catalysed by ketol-acid reductoisomerase: YYK_08065.
Step 4: (R)-2,3-Dihydroxy-3-methylbutanoate <=> 3-Methyl-2-oxobutanoic acid. (R)-2,3-Dihydroxy-3-methylbutanoate <=> 3-Methyl-2-oxobutanoic acid + H2O (R04441, EC 4.2.1.9). Catalysed by dihydroxy-acid dehydratase: YYK_08095.
Step 5: 3-Methyl-2-oxobutanoic acid <=> L-Valine. L-Valine + 2-Oxoglutarate <=> 3-Methyl-2-oxobutanoic acid + L-Glutamate (R01214, EC 2.6.1.42). Catalysed by branched-chain amino acid aminotransferase: YYK_03430.
Step 6: New starting compound: 2-Oxobutanoate <=> (S)-2-Aceto-2-hydroxybutanoate. Pyruvate + 2-Oxobutanoate <=> (S)-2-Aceto-2-hydroxybutanoate + CO2 (R08648, EC 2.2.1.6). Catalysed by acetolactate synthase I/II/III large subunit: YYK_08075; acetolactate synthase I/III small subunit: ilvH.
Step 7: (S)-2-Aceto-2-hydroxybutanoate <=> (R)-3-Hydroxy-3-methyl-2-oxopentanoate (R05069, EC 1.1.1.86). Catalysed by ketol-acid reductoisomerase: YYK_08065.
Step 8: (R)-3-Hydroxy-3-methyl-2-oxopentanoate <=> (R)-2,3-Dihydroxy-3-methylpentanoate. (R)-2,3-Dihydroxy-3-methylpentanoate + NADP+ <=> (R)-3-Hydroxy-3-methyl-2-oxopentanoate + NADPH + H+ (R05068, EC 1.1.1.86). Catalysed by ketol-acid reductoisomerase: YYK_08065.
Step 9: (R)-2,3-Dihydroxy-3-methylpentanoate <=> (S)-3-Methyl-2-oxopentanoic acid. (R)-2,3-Dihydroxy-3-methylpentanoate <=> (S)-3-Methyl-2-oxopentanoic acid + H2O (R05070, EC 4.2.1.9). Catalysed by dihydroxy-acid dehydratase: YYK_08095.
Step 10: (S)-3-Methyl-2-oxopentanoic acid <=> L-Isoleucine. L-Isoleucine + 2-Oxoglutarate <=> (S)-3-Methyl-2-oxopentanoic acid + L-Glutamate (R02199, EC 2.6.1.42). Catalysed by branched-chain amino acid aminotransferase: YYK_03430.

## Threonine biosynthesis, aspartate => homoserine => threonine (module M00018, complete in this genome)
Step 1: L-Aspartate <=> 4-Phospho-L-aspartate. ATP + L-Aspartate <=> ADP + 4-Phospho-L-aspartate (R00480, EC 2.7.2.4). Catalysed by aspartate kinase: YYK_07730.
Step 2: 4-Phospho-L-aspartate <=> L-Aspartate 4-semialdehyde. L-Aspartate 4-semialdehyde + Orthophosphate + NADP+ <=> 4-Phospho-L-aspartate + NADPH + H+ (R02291, EC 1.2.1.11). Catalysed by aspartate-semialdehyde dehydrogenase: YYK_03190.
Step 3: L-Aspartate 4-semialdehyde <=> L-Homoserine. L-Homoserine + NAD+ <=> L-Aspartate 4-semialdehyde + NADH + H+ (R01773, EC 1.1.1.3). Catalysed by homoserine dehydrogenase: YYK_03575. Alternatively: L-Homoserine + NADP+ <=> L-Aspartate 4-semialdehyde + NADPH + H+ (R01775, EC 1.1.1.3). Catalysed by homoserine dehydrogenase: YYK_03575.
Step 4: L-Homoserine <=> O-Phospho-L-homoserine. ATP + L-Homoserine <=> ADP + O-Phospho-L-homoserine (R01771, EC 2.7.1.39). Catalysed by homoserine kinase: YYK_03580.
Step 5: O-Phospho-L-homoserine <=> L-Threonine. O-Phospho-L-homoserine + H2O <=> L-Threonine + Orthophosphate (R01466, EC 4.2.3.1). Catalysed by threonine synthase: YYK_01225.

## Leucine biosynthesis, 2-oxoisovalerate => 2-oxoisocaproate (module M00432, complete in this genome)
Step 1: 3-Methyl-2-oxobutanoic acid + Acetyl-CoA <=> alpha-Isopropylmalate. alpha-Isopropylmalate + CoA <=> Acetyl-CoA + 3-Methyl-2-oxobutanoic acid + H2O (R01213, EC 2.3.3.13). Catalysed by 2-isopropylmalate synthase: YYK_08375.
Step 2: alpha-Isopropylmalate <=> (2R,3S)-3-Isopropylmalate. alpha-Isopropylmalate <=> 2-Isopropylmaleate + H2O (R03968, EC 4.2.1.33). Catalysed by 3-isopropylmalate/(R)-2-methylmalate dehydratase large subunit: YYK_08365; 3-isopropylmalate/(R)-2-methylmalate dehydratase small subunit: leuD (YYK_08360). Then: (2R,3S)-3-Isopropylmalate <=> 2-Isopropylmaleate + H2O (R04001, EC 4.2.1.33). Catalysed by 3-isopropylmalate/(R)-2-methylmalate dehydratase large subunit: YYK_08365; 3-isopropylmalate/(R)-2-methylmalate dehydratase small subunit: leuD.
Step 3: (2R,3S)-3-Isopropylmalate => 4-Methyl-2-oxopentanoate. (2R,3S)-3-Isopropylmalate + NAD+ <=> (2S)-2-Isopropyl-3-oxosuccinate + NADH + H+ (R04426, EC 1.1.1.85). Catalysed by 3-isopropylmalate dehydrogenase: YYK_08370. Then: 4-Methyl-2-oxopentanoate + CO2 <=> (2S)-2-Isopropyl-3-oxosuccinate (R01652). Non-enzymatic.

## dTDP-L-Rha biosynthesis, Glc-1P => dTDP-L-Rha (module M00793, complete in this genome)
Step 1: D-Glucose 1-phosphate <=> dTDP-glucose. dTTP + D-Glucose 1-phosphate <=> Diphosphate + dTDP-glucose (R02328, EC 2.7.7.24). Catalysed by glucose-1-phosphate thymidylyltransferase: YYK_05400.
Step 2: dTDP-glucose <=> dTDP-4-oxo-6-deoxy-D-glucose. dTDP-glucose <=> dTDP-4-oxo-6-deoxy-D-glucose + H2O (R06513, EC 4.2.1.46). Catalysed by dTDP-glucose 4,6-dehydratase: YYK_05385.
Step 3: dTDP-4-oxo-6-deoxy-D-glucose <=> dTDP-4-dehydro-beta-L-rhamnose (R06514, EC 5.1.3.13). Catalysed by dTDP-4-dehydrorhamnose 3,5-epimerase: YYK_05395.
Step 4: dTDP-4-dehydro-beta-L-rhamnose <=> dTDP-L-rhamnose. dTDP-L-rhamnose + NADP+ <=> dTDP-4-dehydro-beta-L-rhamnose + NADPH + H+ (R02777, EC 1.1.1.133). Catalysed by dTDP-4-dehydrorhamnose reductase: YYK_05380.

## C10-C20 isoprenoid biosynthesis, bacteria (module M00364, complete in this genome)
Step 1: Dimethylallyl diphosphate + Isopentenyl diphosphate <=> Geranyl diphosphate. Dimethylallyl diphosphate + Isopentenyl diphosphate <=> Diphosphate + Geranyl diphosphate (R01658, EC 2.5.1.1). Catalysed by geranylgeranyl diphosphate synthase, type II: YYK_07010.
Step 2: Geranyl diphosphate + Isopentenyl diphosphate <=> trans,trans-Farnesyl diphosphate. Geranyl diphosphate + Isopentenyl diphosphate <=> Diphosphate + trans,trans-Farnesyl diphosphate (R02003, EC 2.5.1.10). Catalysed by geranylgeranyl diphosphate synthase, type II: YYK_07010.
Step 3: trans,trans-Farnesyl diphosphate + Isopentenyl diphosphate <=> Geranylgeranyl diphosphate. trans,trans-Farnesyl diphosphate + Isopentenyl diphosphate <=> Diphosphate + Geranylgeranyl diphosphate (R02061, EC 2.5.1.29). Catalysed by geranylgeranyl diphosphate synthase, type II: YYK_07010.

## Cysteine biosynthesis, serine => cysteine (module M00021, complete in this genome)
Step 1: L-Serine <=> O-Acetyl-L-serine. L-Serine + Acetyl-CoA <=> O-Acetyl-L-serine + CoA (R00586, EC 2.3.1.30). Catalysed by serine O-acetyltransferase: YYK_08265.
Step 2: O-Acetyl-L-serine + Hydrogen sulfide <=> L-Cysteine. O-Acetyl-L-serine + Hydrogen sulfide <=> L-Cysteine + Acetate (R00897, EC 2.5.1.47). Catalysed by cysteine synthase: YYK_01870.

## Lysine biosynthesis, DAP aminotransferase pathway, aspartate => lysine (module M00527, partly present)
Step 1: L-Aspartate <=> 4-Phospho-L-aspartate. Reaction R00480 (YYK_07730), as in step 1 of module M00018.
Step 2: 4-Phospho-L-aspartate <=> L-Aspartate 4-semialdehyde. Reaction R02291 (YYK_03190), as in step 2 of module M00018.
Step 3: L-Aspartate 4-semialdehyde <=> (2S,4S)-4-Hydroxy-2,3,4,5-tetrahydrodipicolinate. L-Aspartate 4-semialdehyde + Pyruvate <=> (2S,4S)-4-Hydroxy-2,3,4,5-tetrahydrodipicolinate + H2O (R10147, EC 4.3.3.7). Catalysed by 4-hydroxy-tetrahydrodipicolinate synthase: YYK_03195.
Step 4: (2S,4S)-4-Hydroxy-2,3,4,5-tetrahydrodipicolinate <=> 2,3,4,5-Tetrahydrodipicolinate. 2,3,4,5-Tetrahydrodipicolinate + NAD+ + H2O <=> (2S,4S)-4-Hydroxy-2,3,4,5-tetrahydrodipicolinate + NADH + H+ (R04198, EC 1.17.1.8). Catalysed by 4-hydroxy-tetrahydrodipicolinate reductase: YYK_03690. Alternatively: 2,3,4,5-Tetrahydrodipicolinate + NADP+ + H2O <=> (2S,4S)-4-Hydroxy-2,3,4,5-tetrahydrodipicolinate + NADPH + H+ (R04199, EC 1.17.1.8). Catalysed by 4-hydroxy-tetrahydrodipicolinate reductase: YYK_03690.
Step 5: 2,3,4,5-Tetrahydrodipicolinate <=> LL-2,6-Diaminoheptanedioate. Reaction R07613. No gene is listed for this step.
Step 6: LL-2,6-Diaminoheptanedioate <=> meso-2,6-Diaminoheptanedioate. Reaction R02735. No gene is listed for this step.
Step 7: meso-2,6-Diaminoheptanedioate <=> L-Lysine. meso-2,6-Diaminoheptanedioate <=> L-Lysine + CO2 (R00451, EC 4.1.1.20). Catalysed by diaminopimelate decarboxylase: YYK_07275.

## Shikimate pathway, phosphoenolpyruvate + erythrose-4P => chorismate (module M00022, partly present)
Step 1: Phosphoenolpyruvate + D-Erythrose 4-phosphate <=> 2-Dehydro-3-deoxy-D-arabino-heptonate 7-phosphate. Phosphoenolpyruvate + D-Erythrose 4-phosphate + H2O <=> 2-Dehydro-3-deoxy-D-arabino-heptonate 7-phosphate + Orthophosphate (R01826, EC 2.5.1.54). Catalysed by 3-deoxy-7-phosphoheptulonate synthase: YYK_05165, YYK_05170.
Step 2: 2-Dehydro-3-deoxy-D-arabino-heptonate 7-phosphate <=> 3-Dehydroquinate. 2-Dehydro-3-deoxy-D-arabino-heptonate 7-phosphate <=> 3-Dehydroquinate + Orthophosphate (R03083, EC 4.2.3.4). Catalysed by 3-dehydroquinate synthase: aroB (YYK_05180).
Step 3: 3-Dehydroquinate <=> 3-Dehydroshikimate. 3-Dehydroquinate <=> 3-Dehydroshikimate + H2O (R03084, EC 4.2.1.10). Catalysed by 3-dehydroquinate dehydratase I: aroD (YYK_05230).
Step 4: 3-Dehydroshikimate <=> Shikimate. Reaction R02413. No gene is listed for this step.
Step 5: Shikimate <=> Shikimate 3-phosphate. ATP + Shikimate <=> ADP + Shikimate 3-phosphate (R02412, EC 2.7.1.71). Catalysed by shikimate kinase: aroK (YYK_02635).
Step 6: Shikimate 3-phosphate <=> 5-O-(1-Carboxyvinyl)-3-phosphoshikimate. Phosphoenolpyruvate + Shikimate 3-phosphate <=> Orthophosphate + 5-O-(1-Carboxyvinyl)-3-phosphoshikimate (R03460, EC 2.5.1.19). Catalysed by 3-phosphoshikimate 1-carboxyvinyltransferase: YYK_02630.
Step 7: 5-O-(1-Carboxyvinyl)-3-phosphoshikimate <=> Chorismate. 5-O-(1-Carboxyvinyl)-3-phosphoshikimate <=> Chorismate + Orthophosphate (R01714, EC 4.2.3.5). Catalysed by chorismate synthase: YYK_05225.

## C5 isoprenoid biosynthesis, mevalonate pathway (module M00095, partly present)
Step 1: Acetyl-CoA <=> Acetoacetyl-CoA. 2 Acetyl-CoA <=> CoA + Acetoacetyl-CoA (R00238, EC 2.3.1.9). Catalysed by acetyl-CoA C-acetyltransferase: YYK_06940.
Step 2: Acetoacetyl-CoA + Acetyl-CoA <=> (S)-3-Hydroxy-3-methylglutaryl-CoA. (S)-3-Hydroxy-3-methylglutaryl-CoA + CoA <=> Acetyl-CoA + H2O + Acetoacetyl-CoA (R01978, EC 2.3.3.10). Catalysed by hydroxymethylglutaryl-CoA synthase: YYK_06945.
Step 3: (S)-3-Hydroxy-3-methylglutaryl-CoA <=> (R)-Mevalonate. Reaction R02082. No gene is listed for this step.
Step 4: (R)-Mevalonate <=> (R)-5-Phosphomevalonate. ATP + (R)-Mevalonate <=> ADP + (R)-5-Phosphomevalonate (R02245, EC 2.7.1.36). Catalysed by mevalonate kinase: YYK_01260.
Step 5: (R)-5-Phosphomevalonate <=> (R)-5-Diphosphomevalonate. ATP + (R)-5-Phosphomevalonate <=> ADP + (R)-5-Diphosphomevalonate (R03245, EC 2.7.4.2). Catalysed by phosphomevalonate kinase: YYK_01270.
Step 6: (R)-5-Diphosphomevalonate <=> Isopentenyl diphosphate. ATP + (R)-5-Diphosphomevalonate <=> ADP + Orthophosphate + Isopentenyl diphosphate + CO2 (R01121, EC 4.1.1.33). Catalysed by diphosphomevalonate decarboxylase: YYK_01265.
Step 7: Isopentenyl diphosphate <=> Dimethylallyl diphosphate (R01123, EC 5.3.3.2). Catalysed by isopentenyl-diphosphate Delta-isomerase: YYK_01275.

## Ornithine-ammonia cycle (module M00978, partly present)
Step 1: Ammonia <=> L-Glutamine. ATP + L-Glutamate + Ammonia <=> ADP + Orthophosphate + L-Glutamine (R00253, EC 6.3.1.2). Catalysed by glutamine synthetase: YYK_00700.
Step 2: L-Glutamine <=> Carbamoyl phosphate. 2 ATP + L-Glutamine + HCO3- + H2O <=> 2 ADP + Orthophosphate + L-Glutamate + Carbamoyl phosphate (R00575, EC 6.3.5.5). Catalysed by carbamoyl-phosphate synthase large subunit: carB (YYK_03530); carbamoyl-phosphate synthase small subunit: YYK_03525.
Step 3: Carbamoyl phosphate <=> L-Citrulline. Carbamoyl phosphate + L-Ornithine <=> Orthophosphate + L-Citrulline (R01398, EC 2.1.3.3). Catalysed by ornithine carbamoyltransferase: YYK_02750.
Step 4: L-Citrulline <=> N-(L-Arginino)succinate. ATP + L-Citrulline + L-Aspartate <=> AMP + Diphosphate + N-(L-Arginino)succinate (R01954, EC 6.3.4.5). Catalysed by argininosuccinate synthase: YYK_08715.
Step 5: N-(L-Arginino)succinate <=> L-Arginine. N-(L-Arginino)succinate <=> Fumarate + L-Arginine (R01086, EC 4.3.2.1). Catalysed by argininosuccinate lyase: YYK_08710.
Step 6: L-Arginine <=> CO2 + Ammonia. Reaction R13308. No gene is listed for this step.

## Phenylalanine biosynthesis, chorismate => phenylpyruvate => phenylalanine (module M00024, partly present)
Step 1: Chorismate <=> Prephenate (R01715, EC 5.4.99.5). Catalysed by chorismate mutase: YYK_06430.
Step 2: Prephenate <=> Phenylpyruvate. Prephenate <=> Phenylpyruvate + H2O + CO2 (R01373, EC 4.2.1.51). Catalysed by prephenate dehydratase: YYK_02640.
Step 3: Phenylpyruvate <=> L-Phenylalanine. L-Phenylalanine + 2-Oxoglutarate <=> Phenylpyruvate + L-Glutamate (R00694, EC 2.6.1.9). Catalysed by histidinol-phosphate aminotransferase: YYK_03660.

## Trehalose biosynthesis, D-glucose-1P => trehalose (module M00565, partly present)
Step 1: D-Glucose 1-phosphate <=> ADP-glucose. ATP + D-Glucose 1-phosphate <=> Diphosphate + ADP-glucose (R00948, EC 2.7.7.27). Catalysed by glucose-1-phosphate adenylyltransferase: YYK_04120, YYK_04125.
Step 2: ADP-glucose <=> Amylose. ADP-glucose + Amylose <=> ADP + Amylose (R02421, EC 2.4.1.21). Catalysed by starch synthase: YYK_04130.
Step 3: Amylose <=> Starch (R02110, EC 2.4.1.18). Catalysed by 1,4-alpha-glucan branching enzyme: YYK_04135.
Step 4: Starch <=> Maltodextrin. Reaction R11261. No gene is listed for this step.
Step 5: Maltodextrin <=> 1-alpha-D-[(1->4)-alpha-D-Glucosyl](n-1)-alpha-D-glucopyranoside. Reaction R01824. No gene is listed for this step.
Step 6: 1-alpha-D-[(1->4)-alpha-D-Glucosyl](n-1)-alpha-D-glucopyranoside <=> alpha,alpha-Trehalose. Reaction R11256. No gene is listed for this step.

## Further reactions
(S)-3-Hydroxy-3-methylglutaryl-CoA <=> (R)-Mevalonate. (R)-Mevalonate + CoA + 2 NAD+ <=> (S)-3-Hydroxy-3-methylglutaryl-CoA + 2 NADH + 2 H+ (R02081, EC 1.1.1.88). Catalysed by hydroxymethylglutaryl-CoA reductase: YYK_06950.
3-(Imidazol-4-yl)-2-oxopropyl phosphate <=> L-Histidinol phosphate. L-Histidinol phosphate + 2-Oxoglutarate <=> 3-(Imidazol-4-yl)-2-oxopropyl phosphate + L-Glutamate (R03243, EC 2.6.1.9). Catalysed by histidinol-phosphate aminotransferase: YYK_03660.
2-Phosphoglycolate <=> Glycolate. 2-Phosphoglycolate + H2O <=> Glycolate + Orthophosphate (R01334, EC 3.1.3.18). Catalysed by phosphoglycolate phosphatase: YYK_06370.
Glycine <=> L-Serine. 5,10-Methylenetetrahydrofolate + Glycine + H2O <=> Tetrahydrofolate + L-Serine (R00945, EC 2.1.2.1). Catalysed by glycine hydroxymethyltransferase: glyA (YYK_03800).
Glycine <=> Ammonia. Glycine + Tetrahydrofolate + NAD+ <=> 5,10-Methylenetetrahydrofolate + Ammonia + CO2 + NADH + H+ (R01221, EC 1.4.1.27). Catalysed by dihydrolipoyl dehydrogenase: YYK_07840.
5-Amino-6-(5'-phospho-D-ribitylamino)uracil <=> 5-Amino-6-(1-D-ribitylamino)uracil. 5-Amino-6-(5'-phospho-D-ribitylamino)uracil + H2O <=> 5-Amino-6-(1-D-ribitylamino)uracil + Orthophosphate (R07280, EC 3.1.3.104). Catalysed by 5-amino-6-(5-phospho-D-ribitylamino)uracil phosphatase: YYK_07585.
Riboflavin <=> FMN. ATP + Riboflavin <=> ADP + FMN (R00549, EC 2.7.1.26). Catalysed by riboflavin kinase / FMN adenylyltransferase: YYK_04545.
FMN <=> FAD. ATP + FMN <=> Diphosphate + FAD (R00161, EC 2.7.7.2). Catalysed by riboflavin kinase / FMN adenylyltransferase: YYK_04545.
1,4-Dihydroxy-2-naphthoate + all-trans-Polyprenyl diphosphate <=> Demethylmenaquinol. all-trans-Polyprenyl diphosphate + 1,4-Dihydroxy-2-naphthoate <=> Demethylmenaquinol + Diphosphate + CO2 (R10757, EC 2.5.1.74). Catalysed by 1,4-dihydroxy-2-naphthoate polyprenyltransferase: YYK_07470.
D-Fructose 6-phosphate <=> D-Mannose 6-phosphate. D-Mannose 6-phosphate <=> D-Fructose 6-phosphate (R00772, EC 5.3.1.8). Catalysed by mannose-6-phosphate isomerase: YYK_06765.
Anthraniloyl-CoA <=> 2-Methylquinolin-4-ol. Anthraniloyl-CoA + 2 Malonyl-CoA <=> 2-Methylquinolin-4-ol + 3 CO2 + 3 CoA (R12049, EC 2.3.1.-). Catalysed by acyl carrier protein: YYK_00120, acpP (YYK_07705).
L-Methionine <=> S-Adenosyl-L-methionine. Orthophosphate + Diphosphate + S-Adenosyl-L-methionine <=> ATP + L-Methionine + H2O (R00177, EC 2.5.1.6). Catalysed by S-adenosylmethionine synthetase: YYK_06840.
Acetyl-CoA + Oxaloacetate <=> Citrate. Citrate + CoA <=> Acetyl-CoA + H2O + Oxaloacetate (R00351, EC 2.3.3.1, 2.3.3.5). Catalysed by citrate synthase: YYK_04960.
Citrate <=> cis-Aconitate. Citrate <=> cis-Aconitate + H2O (R01325, EC 4.2.1.3). Catalysed by aconitate hydratase: YYK_04965.
cis-Aconitate <=> Isocitrate. Isocitrate <=> cis-Aconitate + H2O (R01900, EC 4.2.1.3). Catalysed by aconitate hydratase: YYK_04965.
2-Dehydropantoate <=> (R)-Pantoate. (R)-Pantoate + NADP+ <=> 2-Dehydropantoate + NADPH + H+ (R02472, EC 1.1.1.169). Catalysed by 2-dehydropantoate 2-reductase: YYK_05515.
L-Arogenate <=> L-Phenylalanine. L-Arogenate <=> L-Phenylalanine + H2O + CO2 (R00691, EC 4.2.1.51). Catalysed by prephenate dehydratase: YYK_02640.
L-Glutamate + L-Cysteine => gamma-L-Glutamyl-L-cysteine. ATP + L-Glutamate + L-Cysteine <=> ADP + Orthophosphate + gamma-L-Glutamyl-L-cysteine (R00894, EC 6.3.2.2). Catalysed by glutamate---cysteine ligase: YYK_08465.
trans,trans-Farnesyl diphosphate <=> di-trans,poly-cis-Undecaprenyl diphosphate. trans,trans-Farnesyl diphosphate + 8 Isopentenyl diphosphate <=> di-trans,poly-cis-Undecaprenyl diphosphate + 8 Diphosphate (R06447, EC 2.5.1.31). Catalysed by undecaprenyl diphosphate synthase: YYK_08450.
Acyl-carrier protein + Malonyl-CoA <=> Malonyl-[acyl-carrier protein]. Malonyl-CoA + Acyl-carrier protein <=> CoA + Malonyl-[acyl-carrier protein] (R01626, EC 2.3.1.39). Catalysed by [acyl-carrier-protein] S-malonyltransferase: YYK_07695.
Acetyl-CoA <=> Malonyl-CoA. ATP + Acetyl-CoA + HCO3- <=> ADP + Orthophosphate + Malonyl-CoA (R00742, EC 6.4.1.2). Catalysed by acetyl-CoA carboxylase, biotin carboxylase subunit: YYK_07670; acetyl-CoA carboxylase carboxyl transferase subunit alpha: YYK_07660; acetyl-CoA carboxylase carboxyl transferase subunit beta: YYK_07665; acetyl-CoA carboxylase biotin carboxyl carrier protein: YYK_07680.
cis-beta-D-Glucosyl-2-hydroxycinnamate <=> cis-2-Hydroxycinnamate. cis-beta-D-Glucosyl-2-hydroxycinnamate + H2O <=> cis-2-Hydroxycinnamate + D-Glucose (R04998, EC 3.2.1.21). Catalysed by beta-glucosidase: YYK_09290, YYK_09300.
Malonyl-CoA <=> Dodecanoyl-[acyl-carrier protein]. Malonyl-CoA + Acetyl-CoA <=> Dodecanoyl-[acyl-carrier protein] (R11671). Catalysed by 3-oxoacyl-[acyl-carrier protein] reductase: fabG (YYK_06665), fabG (YYK_07690); [acyl-carrier-protein] S-malonyltransferase: YYK_07695.
Phosphoenolpyruvate + Glycerone <=> Pyruvate + Glycerone phosphate (R01012, EC 2.7.1.121). Catalysed by phosphoenolpyruvate---glycerone phosphotransferase subunit DhaK: YYK_08415.
Pyruvate <=> Phosphoenolpyruvate. ATP + Pyruvate <=> ADP + Phosphoenolpyruvate (R00200, EC 2.7.1.40). Catalysed by pyruvate kinase: YYK_02360.
Pyruvate <=> Acetyl-CoA. Pyruvate + CoA + NAD+ <=> Acetyl-CoA + CO2 + NADH + H+ (R00209, EC 1.2.1.104). Catalysed by pyruvate dehydrogenase E1 component subunit alpha: YYK_07855; pyruvate dehydrogenase E1 component subunit beta: YYK_07850; dihydrolipoyl dehydrogenase: YYK_07840; pyruvate dehydrogenase E2 component (dihydrolipoyllysine-residue acetyltransferase): YYK_07845.
L-Tyrosine <=> 3-(4-Hydroxyphenyl)pyruvate. L-Tyrosine + 2-Oxoglutarate <=> 3-(4-Hydroxyphenyl)pyruvate + L-Glutamate (R00734, EC 2.6.1.9). Catalysed by histidinol-phosphate aminotransferase: YYK_03660.
Dimethylallyl diphosphate <=> tRNA containing 6-isopentenyladenosine. Dimethylallyl diphosphate + tRNA adenine <=> Diphosphate + tRNA containing 6-isopentenyladenosine (R01122, EC 2.5.1.75). Catalysed by tRNA dimethylallyltransferase: miaA (YYK_05480).
Menaquinone <=> Menaquinol. Menaquinone + H+ + NADH <=> Menaquinol + NAD+ (R02964, EC 1.6.5.2). Catalysed by NAD(P)H dehydrogenase (quinone): YYK_06835.
Phylloquinol <=> Phylloquinone. Phylloquinone + NADH + H+ <=> Phylloquinol + NAD+ (R03816, EC 1.6.5.2). Catalysed by NAD(P)H dehydrogenase (quinone): YYK_06835.
(S)-2-Acetolactate <=> (R)-Acetoin. (S)-2-Acetolactate <=> (R)-Acetoin + CO2 (R02948, EC 4.1.1.5). Catalysed by acetolactate decarboxylase: YYK_06310.
L-Valine <=> 3-Methyl-2-oxobutanoic acid. L-Valine + Pyruvate <=> 3-Methyl-2-oxobutanoic acid + L-Alanine (R01215, EC 2.6.1.66). Catalysed by alanine-synthesizing transaminase: YYK_01505.
2-Oxoglutarate <=> Succinyl-CoA. 2-Oxoglutarate + CoA + NAD+ <=> Succinyl-CoA + CO2 + NADH + H+ (R08549, EC 1.2.1.105). Catalysed by dihydrolipoyl dehydrogenase: YYK_07840.
L-Glutamate <=> L-Glutamyl 5-phosphate. ATP + L-Glutamate <=> ADP + L-Glutamyl 5-phosphate (R00239, EC 2.7.2.11). Catalysed by glutamate 5-kinase: YYK_02415.
